Murein Recycling in Shigella dysenteriae Sd197
Subsystem of Shigella dysenteriae Sd197 (cnapy-org/metabolic-pathway-maps), a genome-scale metabolic model of Shigella dysenteriae Sd197. It holds 37 reactions and 28 genes.

reaction | equation | compartment | EC | gene rule | PMID
MDDEP2pp: Murein D,D-endopeptidase (murein3px4p) (periplasm) | H2O + Two disacharide linked murein units, tripeptide crosslinked tetrapeptide (A2pm->D-ala) (middle of chain) => Two linked disacharide tetrapeptide and tripeptide murein units (uncrosslinked, middle of chain) | periplasm | - | mepA [SDY_2527] or dacB [SDY_3363] or pbpG [SDY_2154] | -
MLTGY2pp: Murein lytic transglycosylase (murein4p3p) (periplasm) | Two linked disacharide tetrapeptide and tripeptide murein units (uncrosslinked, middle of chain) => N-Acetyl-D-glucosamine(anhydrous)N-Acetylmuramyl-tripeptide + N-Acetyl-D-glucosamine(anhydrous)N-Acetylmuramyl-tetrapeptide | periplasm | - | mltA [SDY_3031] or mltC [SDY_3109] or mltE [SDY_1231] or yfhD [SDY_2748] or slt [SDY_4653] or mltB [SDY_2897] | -
AGM3PApp: N-Acetyl-D-glucosamine(anhydrous)N-Acetylmuramyl-tripeptide amidase (periplasm) | N-Acetyl-D-glucosamine(anhydrous)N-Acetylmuramyl-tripeptide + H2O => L-alanine-D-glutamate-meso-2,6-diaminoheptanedioate + N-Acetyl-D-glucosamine(anhydrous)N-Acetylmuramic acid | periplasm | - | SDY_3034 or amiA [SDY_2633] or amiB [SDY_4420] | -
3PEPTabcpp: Tripeptide (LalaDgluMdap) transport via ABC system (periplasm) | L-alanine-D-glutamate-meso-2,6-diaminoheptanedioate [periplasm] + ATP [cytosol] + H2O [cytosol] => L-alanine-D-glutamate-meso-2,6-diaminoheptanedioate [cytosol] + ADP [cytosol] + H+ [cytosol] + Phosphate [cytosol] | several | - | oppD [SDY_1304] and oppB [SDY_1302] and SDY_1409 and oppC [SDY_1303] and oppF [SDY_1305] | -
LADGMDH: L-alanyl-gamma-D-glutamyl-meso-diaminopimelate hydrolase | L-alanine-D-glutamate-meso-2,6-diaminoheptanedioate + H2O => Meso-2,6-Diaminoheptanedioate + L-alanine-D-glutamate | cytosol | - | ycjI [SDY_1404] | -
ALAGLUE: L-alanyl-gamma-glutamate epimerase | L-alanine-D-glutamate <=> L-alanine-L-glutamate | cytosol | 5.1.1.20 | ycjG [SDY_1403] | -
LALGP: L-alanyl-gamma-L-glutamate peptidase | L-alanine-L-glutamate + H2O => L-Alanine + L-Glutamate | cytosol | 3.4.13.18 | pepD [SDY_0480] | -
UM3PL: UDP-N-acetylmuramate:L-alanyl-gamma-D-glutamyl-meso-diaminopimelate ligase | L-alanine-D-glutamate-meso-2,6-diaminoheptanedioate + ATP + UDP-N-acetylmuramate => ADP + H+ + Phosphate + UDP-N-acetylmuramoyl-L-alanyl-D-gamma-glutamyl-meso-2,6-diaminopimelate | cytosol | - | yjfG [SDY_4251] | -
AGMt2pp: GlcNAc-anhMurNAc transport in via proton symport (periplasm) | N-Acetyl-D-glucosamine(anhydrous)N-Acetylmuramic acid [periplasm] + H+ [periplasm] => N-Acetyl-D-glucosamine(anhydrous)N-Acetylmuramic acid [cytosol] + H+ [cytosol] | several | - | ampG [SDY_0300] | -
AGMH: N-Acetyl-D-glucosamine(anhydrous)N-Acetylmuramyl beta -1,4-N-acetylglucosaminidase | N-Acetyl-D-glucosamine(anhydrous)N-Acetylmuramic acid + H2O => N-Acetyl-D-glucosamine + 1,6-anhydrous-N-Acetylmuramate | cytosol | - | ycfO [SDY_2043] | -
ACGAMK: N-acetylglucosamine kinase | N-Acetyl-D-glucosamine + ATP => N-Acetyl-D-glucosamine 6-phosphate + ADP + H+ | cytosol | 2.7.1.59 | ycfX [SDY_2031] | -
ANHMK: 1,6-anhydrous-N-Acetylmuramate kinase | 1,6-anhydrous-N-Acetylmuramate + ATP + H2O => N-acetylmuramate 6-phosphate + ADP + H+ | cytosol | - | SDY_1863 | -
AGM3Pt2pp: GlcNAc-anhMurNAc tripeptide transport in via proton symport (periplasm) | N-Acetyl-D-glucosamine(anhydrous)N-Acetylmuramyl-tripeptide [periplasm] + H+ [periplasm] => N-Acetyl-D-glucosamine(anhydrous)N-Acetylmuramyl-tripeptide [cytosol] + H+ [cytosol] | several | - | ampG [SDY_0300] | -
AGM3PA: N-Acetyl-D-glucosamine(anhydrous)N-Acetylmuramyl-tripeptide amidase | N-Acetyl-D-glucosamine(anhydrous)N-Acetylmuramyl-tripeptide + H2O => L-alanine-D-glutamate-meso-2,6-diaminoheptanedioate + N-Acetyl-D-glucosamine(anhydrous)N-Acetylmuramic acid | cytosol | - | ampD [SDY_0140] | -
AGM3PH: N-Acetyl-D-glucosamine(anhydrous)N-Acetylmuramyl-tripeptide beta -1,4-N-acetylglucosaminidase | N-Acetyl-D-glucosamine(anhydrous)N-Acetylmuramyl-tripeptide + H2O => N-Acetyl-D-glucosamine + 1,6-anhydrous-N-Acetylmuramyl-tripeptide | cytosol | - | ycfO [SDY_2043] | -
AM3PA: Anhydrous-N-Acetylmuramyl-tripeptide amidase | 1,6-anhydrous-N-Acetylmuramyl-tripeptide + H2O => L-alanine-D-glutamate-meso-2,6-diaminoheptanedioate + 1,6-anhydrous-N-Acetylmuramate | cytosol | - | ampD [SDY_0140] | -
AGM4PApp: N-Acetyl-D-glucosamine(anhydrous)N-Acetylmuramyl-tetrapeptide amidase (periplasm) | N-Acetyl-D-glucosamine(anhydrous)N-Acetylmuramyl-tetrapeptide + H2O => L-alanine-D-glutamate-meso-2,6-diaminoheptanedioate-D-alanine + N-Acetyl-D-glucosamine(anhydrous)N-Acetylmuramic acid | periplasm | - | SDY_3034 or amiA [SDY_2633] or amiB [SDY_4420] | -
4PCPpp: Tetrapeptide L,D-carboxypeptidase (periplasm) | L-alanine-D-glutamate-meso-2,6-diaminoheptanedioate-D-alanine + H2O => L-alanine-D-glutamate-meso-2,6-diaminoheptanedioate + D-Alanine | periplasm | - | - | -
4PEPTabcpp: Tetrapeptide (LalaDgluMdapDala) transport via ABC system (periplasm) | L-alanine-D-glutamate-meso-2,6-diaminoheptanedioate-D-alanine [periplasm] + ATP [cytosol] + H2O [cytosol] => L-alanine-D-glutamate-meso-2,6-diaminoheptanedioate-D-alanine [cytosol] + ADP [cytosol] + H+ [cytosol] + Phosphate [cytosol] | several | - | oppD [SDY_1304] and oppB [SDY_1302] and oppA [SDY_1301] and oppC [SDY_1303] and oppF [SDY_1305] | -
4PCP: Tetrapeptide L,D-carboxypeptidase | L-alanine-D-glutamate-meso-2,6-diaminoheptanedioate-D-alanine + H2O => L-alanine-D-glutamate-meso-2,6-diaminoheptanedioate + D-Alanine | cytosol | - | SDY_1232 | -
UM4PL: UDP-N-acetylmuramate:L-alanyl-gamma-D-glutamyl-meso-diaminopimelate-D-alanine ligase | L-alanine-D-glutamate-meso-2,6-diaminoheptanedioate-D-alanine + ATP + UDP-N-acetylmuramate => ADP + H+ + Phosphate + UDP-N-acetylmuramoyl-L-alanyl-D-gamma-glutamyl-meso-2,6-diaminopimelate-D-alanine | cytosol | - | yjfG [SDY_4251] | -
UM4PCP: UDP-N-acetylmuramoyl-L-alanyl-D-gamma-glutamyl-meso-2,6-diaminopimelate-D-alanine L,D-carboxypeptidase | H2O + UDP-N-acetylmuramoyl-L-alanyl-D-gamma-glutamyl-meso-2,6-diaminopimelate-D-alanine => D-Alanine + UDP-N-acetylmuramoyl-L-alanyl-D-gamma-glutamyl-meso-2,6-diaminopimelate | cytosol | - | SDY_1232 | -
AGM4PCPpp: N-Acetyl-D-glucosamine(anhydrous)N-Acetylmuramyl-tetrapeptide L,D-carboxypeptidase (periplasmic) | N-Acetyl-D-glucosamine(anhydrous)N-Acetylmuramyl-tetrapeptide + H2O => D-Alanine + N-Acetyl-D-glucosamine(anhydrous)N-Acetylmuramyl-tripeptide | periplasm | - | - | -
AGM4Pt2pp: GlcNAc-anhMurNAc tetrapeptide transport in via proton symport (periplasm) | N-Acetyl-D-glucosamine(anhydrous)N-Acetylmuramyl-tetrapeptide [periplasm] + H+ [periplasm] => N-Acetyl-D-glucosamine(anhydrous)N-Acetylmuramyl-tetrapeptide [cytosol] + H+ [cytosol] | several | - | ampG [SDY_0300] | -
AGM4PA: N-Acetyl-D-glucosamine(anhydrous)N-Acetylmuramyl-tetrapeptide amidase | N-Acetyl-D-glucosamine(anhydrous)N-Acetylmuramyl-tetrapeptide + H2O => L-alanine-D-glutamate-meso-2,6-diaminoheptanedioate-D-alanine + N-Acetyl-D-glucosamine(anhydrous)N-Acetylmuramic acid | cytosol | - | ampD [SDY_0140] | -
AGM4PCP: N-Acetyl-D-glucosamine(anhydrous)N-Acetylmuramyl-tetrapeptide L,D-carboxypeptidase | N-Acetyl-D-glucosamine(anhydrous)N-Acetylmuramyl-tetrapeptide + H2O => D-Alanine + N-Acetyl-D-glucosamine(anhydrous)N-Acetylmuramyl-tripeptide | cytosol | - | SDY_1232 | -
AGM4PH: N-Acetyl-D-glucosamine(anhydrous)N-Acetylmuramyl-tetrapeptide beta -1,4-N-acetylglucosaminidase | N-Acetyl-D-glucosamine(anhydrous)N-Acetylmuramyl-tetrapeptide + H2O => N-Acetyl-D-glucosamine + 1,6-anhydrous-N-Acetylmuramyl-tetrapeptide | cytosol | - | ycfO [SDY_2043] | -
AM4PA: Anhydrous-N-Acetylmuramyl-tetrapeptide amidase | 1,6-anhydrous-N-Acetylmuramyl-tetrapeptide + H2O => L-alanine-D-glutamate-meso-2,6-diaminoheptanedioate-D-alanine + 1,6-anhydrous-N-Acetylmuramate | cytosol | - | ampD [SDY_0140] | -
AM4PCP: Anhydrous-N-Acetylmuramyl-tetrapeptide L,D-carboxypeptidase | 1,6-anhydrous-N-Acetylmuramyl-tetrapeptide + H2O => D-Alanine + 1,6-anhydrous-N-Acetylmuramyl-tripeptide | cytosol | - | SDY_1232 | -
MDDEP3pp: Murein D,D-endopeptidase (murein5px4p) (periplasm) | H2O + Two disacharide linked murein units, pentapeptide crosslinked tetrapeptide (A2pm->D-ala) (middle of chain) => Two linked disacharide pentapeptide and tetrapeptide murein units (uncrosslinked, middle of chain) | periplasm | - | mepA [SDY_2527] or dacB [SDY_3363] or pbpG [SDY_2154] | -
MDDEP4pp: Murein D,D-endopeptidase (murein4px4px4p) (periplasm) | H2O + Three disacharide linked murein units (tetrapeptide crosslinked tetrapeptide (A2pm->D-ala) & tetrapeptide corsslinked tetrapeptide (A2pm->D-ala)) (middle of chain) => Three disacharide linked murein units (tetrapeptide crosslinked tetrapeptide (A2pm->D-ala), one uncrosslinked tetrapaptide) (middle of chain) | periplasm | - | mepA [SDY_2527] or dacB [SDY_3363] or pbpG [SDY_2154] | -
MLTGY4pp: Murein lytic transglycosylase (murein4px4p4p) (periplasm) | Three disacharide linked murein units (tetrapeptide crosslinked tetrapeptide (A2pm->D-ala), one uncrosslinked tetrapaptide) (middle of chain) => N-Acetyl-D-glucosamine(anhydrous)N-Acetylmuramyl-tetrapeptide + Two disacharide linked murein units, tetrapeptide corsslinked tetrapeptide (A2pm->D-ala) (middle of chain) | periplasm | - | slt [SDY_4653] or mltC [SDY_3109] or mltB [SDY_2897] or mltE [SDY_1231] or yfhD [SDY_2748] or mltA [SDY_3031] | -
MDDEP1pp: Murein D,D-endopeptidase (murein4px4p) (periplasm) | H2O + Two disacharide linked murein units, tetrapeptide corsslinked tetrapeptide (A2pm->D-ala) (middle of chain) => Two linked disacharide tetrapeptide murein units (uncrosslinked, middle of chain) | periplasm | - | mepA [SDY_2527] or dacB [SDY_3363] or pbpG [SDY_2154] | -
MLTGY1pp: Murein lytic transglycosylase (murein4p4p) (periplasm) | Two linked disacharide tetrapeptide murein units (uncrosslinked, middle of chain) => 2 N-Acetyl-D-glucosamine(anhydrous)N-Acetylmuramyl-tetrapeptide | periplasm | - | mltB [SDY_2897] or slt [SDY_4653] or yfhD [SDY_2748] or mltC [SDY_3109] or mltA [SDY_3031] or mltE [SDY_1231] | -
MLDEP1pp: Murein L,D-endopeptidase (murein3px3p) (periplasm) | H2O + Two disacharide linked murein units, tripeptide crosslinked tripeptide (A2pm->A2pm) (middle of chain) => Two linked disacharide tripeptide murein units (uncrosslinked, middle of chain) | periplasm | - | - | -
MLTGY3pp: Murein lytic transglycosylase (murein3p3p) (periplasm) | Two linked disacharide tripeptide murein units (uncrosslinked, middle of chain) => 2 N-Acetyl-D-glucosamine(anhydrous)N-Acetylmuramyl-tripeptide | periplasm | - | mltA [SDY_3031] or yfhD [SDY_2748] or mltE [SDY_1231] or mltC [SDY_3109] or slt [SDY_4653] or mltB [SDY_2897] | -
MLDEP2pp: Murein L,D-endopeptidase (murein5px3p) (periplasm) | H2O + Two disacharide linked murein units, pentapeptide corsslinked tripeptide (A2pm->A2pm) (middle of chain) => Two linked disacharide pentapeptide and tripeptide murein units (uncrosslinked, middle of chain) | periplasm | - | - | -

Genes: oppD, oppB, SDY_1409, oppC, oppF, SDY_1232, oppA, ycfX, ampD, SDY_3034, amiA, amiB, ycfO, ampG, ycjG, SDY_1863, ycjI, pepD, mepA, dacB, pbpG, mltB, slt, yfhD, mltC, mltA, mltE, yjfG